One subsystem of AGORA2 Cutibacterium acnes HL087PA2, a genome-scale metabolic model of Cutibacterium acnes HL087PA2, version 2.01: 17 reactions and 26 genes.

1. 1,4-beta-D-Glucan glucohydrolase, EC 3.2.1.21
   cellobiose + H2O => 2 D-glucose  (cytosol)
   Genes: HMPREF9580_RS12240 or (HMPREF9580_RS05235 or WP_002541560.1)

2. beta-glucosidase (methyl-alpha-D-glucoside), EC 3.2.1.21
   H2O + alpha-Methyl-D-glucoside <=> D-glucose + methanol  (cytosol)
   Genes: HMPREF9580_RS12240

3. beta-glucosidase, EC 3.2.1.21
   H2O + beta-Methylglucoside <=> D-glucose + methanol  (cytosol)
   Genes: HMPREF9580_RS12240

4. Maltose phosphorylase, EC 2.4.1.8
   Maltose + phosphate <=> beta D-Glucose 1-phosphate + D-glucose  (cytosol)
   Genes: HMPREF9580_RS04845 and HMPREF9580_RS04845

5. alpha,alpha-Trehalose:orthophosphate beta-D-glucosyltransferase, EC 2.4.1.64
   phosphate + Trehalose <=> beta D-Glucose 1-phosphate + D-glucose  (cytosol)
   Genes: HMPREF9580_RS04845 and HMPREF9580_RS04845

6. Sucrose:sucrose 1F-beta-D-fructosyltransferase
   2 Sucrose <=> 1F-beta-D-Fructosylsucrose + D-glucose  (cytosol)
   Genes: HMPREF9580_RS09710 or WP_002516151.1

7. glycogen phosphorylase
   Glycogen + phosphate => D-Glucose 1-phosphate  (cytosol)
   Genes: WP_002515833.1 or HMPREF9580_RS02655

8. 3 phospho D glyceroyl phosphate alpha D glucose 1 phosphate 6 phosphotransferase
   3-Phospho-D-glyceroyl phosphate + D-Glucose 1-phosphate <=> 3-Phospho-D-glycerate + Alpha-D-Glucose 1,6-bisphosphate  (cytosol)
   Genes: WP_032507692.1 or HMPREF9580_RS02590 or WP_002519750.1

9. alpha,alpha-trehalose-phosphate synthase (UDP-forming), EC 2.4.1.15
   D-Glucose 6-phosphate + UDPglucose => H+ + alpha,alpha-Trehalose 6-phosphate + UDP  (cytosol)
   Genes: HMPREF9580_RS05585

10. trehalose-phosphatase, EC 3.1.3.12
   H2O + alpha,alpha-Trehalose 6-phosphate => phosphate + Trehalose  (cytosol)
   Genes: HMPREF9580_RS05580

11. maltose trehalose isomerase, EC 5.4.99.16
   Trehalose <=> Maltose  (cytosol)
   Genes: (HMPREF9580_RS04820 or WP_002515000.1) or (WP_002515157.1 or HMPREF9580_RS08480)

12. Amylomaltase (maltotriose), EC 2.4.1.25
   Maltose + maltotriose => D-glucose + Maltotetraose  (cytosol)
   Genes: HMPREF9580_RS09700

13. Amylomaltase (maltotetraose), EC 2.4.1.25
   Maltose + Maltotetraose => D-glucose + maltopentaose  (cytosol)
   Genes: HMPREF9580_RS09700

14. Amylomaltase (maltopentaose), EC 2.4.1.25
   Maltose + maltopentaose => D-glucose + Maltohexaose  (cytosol)
   Genes: HMPREF9580_RS09700

15. Amylomaltase (maltohexaose), EC 2.4.1.25
   Maltose + Maltohexaose => D-glucose + maltoheptaose  (cytosol)
   Genes: HMPREF9580_RS09700

16. Alpha-Glucosidase, EC 3.2.1.20
   H2O + Maltose => 2 D-glucose  (cytosol)
   Genes: (HMPREF9580_RS07000 or HMPREF9580_RS0111475 or HMPREF9580_RS06995 or HMPREF9580_RS03145) or (HMPREF9580_RS07685 or WP_002517035.1)

17. Alpha, Alpha-Trehalase, EC 3.2.1.28
   H2O + Trehalose => 2 D-glucose  (cytosol)
   Genes: HMPREF9580_RS03140 or WP_002518535.1

Subsystem: Starch and sucrose metabolism